output_orthofinder_from_LF82 (PaulineGHG/aucomana): pyruvate fermentation to acetate IV
Organism: an organism or community that the file does not name
3 reactions and 6 genes.

1. acetate kinase
   ATP + acetate <-> ADP + acetyl phosphate  (cytosol)
   Genes: (EC042_2537) or (EC042_3407)

2. Phosphate acetyltransferase
   phosphate + acetyl-CoA <-> acetyl phosphate + CoA  (cytosol)
   Genes: EC042_2538

3. Formate acetyltransferase 2
   formate + acetyl-CoA <-> pyruvate + CoA  (cytosol)
   Genes: (EC042_0912) or (EC042_0993) or (EC042_4326)

Genes: EC042_2537, EC042_3407, EC042_2538, EC042_0912, EC042_0993, EC042_4326